purine deoxyribonucleosides degradation II in an organism or community that the file does not name
Subsystem of output_orthofinder_from_CFT073 (PaulineGHG/aucomana), a genome-scale metabolic model of an organism or community that the file does not name. It holds 3 reactions and 2 genes.

reaction | equation | compartment | EC | gene rule | PMID
Adenosine deaminase | H+ + H2O + 2'-deoxyadenosine → ammonium + 2'-deoxyinosine | cytosol | - | SF1648 | -
Purine nucleoside phosphorylase | 2'-deoxyinosine + phosphate ⇌ hypoxanthine + 2-deoxy-α-D-ribose 1-phosphate | cytosol | - | SF4416 | -
Purine nucleoside phosphorylase | 2'-deoxyguanosine + phosphate ⇌ guanine + 2-deoxy-α-D-ribose 1-phosphate | cytosol | - | SF4416 | -